One subsystem of KBase model GCF_001007995.1, a genome-scale metabolic model of Deinococcus soli (ex Cha et al. 2016): 9 reactions and 5 genes.
The model file names no subsystems; reactions are grouped by the subsystem or pathway that their identifiers have in BiGG, VMH, KEGG or MetaCyc, so a group may be only a fragment of its pathway.

1. D-ribulose 5-phosphate formate-lyase (L-3,4-dihydroxybutan-2-one 4-phosphate-forming), EC 4.1.99.12
   D-Ribulose5-phosphate -> Formate + H+ + 3-4-dihydroxy-2-butanone4-phosphate  (cytosol)
   Genes: SY84_RS07160

2. 5-amino-6-(D-ribitylamino)uracil butanedionetransferase, EC 2.5.1.78
   4--1-D-Ribitylamino-5-aminouracil + 3-4-dihydroxy-2-butanone4-phosphate <-> 2 H2O + Phosphate + H+ + 6-7-Dimethyl-8--1-D-ribityllumazine  (cytosol)
   Genes: SY84_RS07150

3. 6,7-Dimethyl-8-(1-D-ribityl)lumazine:6,7-dimethyl-8-(1-D-ribityl)lumazine 2,3-butanediyltransferase, EC 2.5.1.9
   H+ + 2 6-7-Dimethyl-8--1-D-ribityllumazine -> Riboflavin + 4--1-D-Ribitylamino-5-aminouracil  (cytosol)
   Genes: SY84_RS07165

4. ATP:riboflavin 5'-phosphotransferase, EC 2.7.1.26
   ATP + Riboflavin <-> ADP + FMN + H+  (cytosol)
   Genes: SY84_RS04650

5. ATP:FMN adenylyltransferase, EC 2.7.7.2
   ATP + FMN -> PPi + FAD  (cytosol)
   Genes: SY84_RS04650

6. GTP 7,8-8,9-dihydrolase (diphosphate-forming), EC 3.5.4.25
   3 H2O + GTP -> PPi + Formate + 3 H+ + 2,5-Diamino-6-(5'-phosphoribosylamino)-4-pyrimidineone  (cytosol)
   Genes: SY84_RS07160

7. 2,5-Diamino-6-hydroxy-4-(5-phosphoribosylamino)-pyrimidine 2-aminohydrolase, EC 3.5.4.26
   H2O + H+ + 2,5-Diamino-6-(5'-phosphoribosylamino)-4-pyrimidineone -> NH3 + 5-Amino-6--5-phosphoribosylaminouracil  (cytosol)
   Genes: SY84_RS07170

8. 5-amino-6-(5-phosphoribitylamino)uracil:NADP+ 1'-oxidoreductase, EC 1.1.1.193
   NADP + 5-Amino-6--5-phosphoribitylaminouracil <-> NADPH + H+ + 5-Amino-6--5-phosphoribosylaminouracil  (cytosol)
   Genes: SY84_RS07170

9. pyrimidine phosphatase, EC 3.1.3.-, 3.1.3.104
   H2O + 5-Amino-6--5-phosphoribitylaminouracil -> Phosphate + 4--1-D-Ribitylamino-5-aminouracil  (cytosol)

Subsystem: Riboflavin metabolism